One subsystem of GCA_025148125.1 (dienerlab/2026_strain_course), a genome-scale metabolic model of an organism or community that the file does not name: 38 reactions and 1 gene.

reaction | equation | compartment | EC | gene rule | PMID
Butanoate:CoA ligase (AMP-forming) | ATP + CoA + Butyrate -> PPi + H+ + AMP + Butyryl-CoA | cytosol | 6.2.1.2, 6.2.1.3 | - | -
Palmitate:CoA ligase (AMP-forming) | ATP + CoA + Palmitate -> PPi + H+ + AMP + Palmitoyl-CoA | cytosol | 6.2.1.2, 6.2.1.3 | - | -
acyl-CoA oxidase (hexadecanoyl-CoA), peroxisomal | O2 + Palmitoyl-CoA -> H2O2 + (2E)-Hexadecenoyl-CoA | cytosol | 1.3.3.6 | CP102267_1_2823 | -
FACOAL140(ISO) | ATP + CoA + fa1 -> PPi + AMP + fa1coa | cytosol | 6.2.1.2, 6.2.1.3 | - | -
FACOAL150(anteiso) | ATP + CoA + fa4 -> PPi + AMP + fa4coa | cytosol | 6.2.1.2, 6.2.1.3 | - | -
FACOAL150(ISO) | ATP + CoA + fa3 -> PPi + AMP + fa3coa | cytosol | 6.2.1.2, 6.2.1.3 | - | -
FACOAL160(ISO) | ATP + CoA + fa6 -> PPi + AMP + fa6coa | cytosol | 6.2.1.2, 6.2.1.3 | - | -
FACOAL170(anteiso) | ATP + CoA + fa12 -> PPi + AMP + fa12coa | cytosol | 6.2.1.2, 6.2.1.3 | - | -
FACOAL170(ISO) | ATP + CoA + fa11 -> PPi + AMP + fa11coa | cytosol | 6.2.1.2, 6.2.1.3 | - | -
acyl-coenzyme A ligase | ATP + CoA + Myristic acid -> PPi + H+ + AMP + Myristoyl-CoA | cytosol | 6.2.1.2, 6.2.1.3 | - | -
acyl-CoA oxidase | O2 + Myristoyl-CoA -> H2O2 + (2E)-Tetradecenoyl-CoA | cytosol | 1.3.3.6 | CP102267_1_2823 | -
fatty-acid-CoA ligase (decanoate transport via vectoral Co-A coupling) | ATP [cytosol] + CoA [cytosol] + H+ [extracellular space] + Decanoate [extracellular space] -> PPi [cytosol] + 2 H+ [cytosol] + AMP [cytosol] + Decanoyl-CoA [cytosol] | several | 6.2.1.2, 6.2.1.3 | - | -
acyl-CoA oxidase (decanoyl-CoA), peroxisomal | O2 + Decanoyl-CoA -> H2O2 + (2E)-Decenoyl-CoA | cytosol | 1.3.3.6 | CP102267_1_2823 | -
fatty-acid-CoA ligase (dodecanoate transport via vectoral Co-A coupling) | ATP [cytosol] + CoA [cytosol] + H+ [extracellular space] + ddca [extracellular space] -> PPi [cytosol] + 2 H+ [cytosol] + AMP [cytosol] + Lauroyl-CoA [cytosol] | several | 6.2.1.2, 6.2.1.3 | - | -
acyl-CoA oxidase (dodecanoyl-CoA), peroxisomal | O2 + Lauroyl-CoA -> H2O2 + (2E)-Dodecenoyl-CoA | cytosol | 1.3.3.6 | CP102267_1_2823 | -
fatty-acid-CoA ligase (tetradecanoate transport via vectoral Co-A coupling) | ATP [cytosol] + CoA [cytosol] + H+ [extracellular space] + Myristic acid [extracellular space] -> PPi [cytosol] + 2 H+ [cytosol] + AMP [cytosol] + Myristoyl-CoA [cytosol] | several | 6.2.1.2, 6.2.1.3 | - | -
fatty-acid-CoA ligase (tetradecenoate transport via vectoral Co-A coupling) | ATP [cytosol] + CoA [cytosol] + H+ [extracellular space] + tetradecenoate [extracellular space] -> PPi [cytosol] + H+ [cytosol] + AMP [cytosol] + Tetradecenoyl-CoA [cytosol] | several | 6.2.1.2, 6.2.1.3 | - | -
fatty-acid-CoA ligase (hexadecanoate transport via vectoral Co-A coupling) | ATP [cytosol] + CoA [cytosol] + H+ [extracellular space] + Palmitate [extracellular space] -> PPi [cytosol] + 2 H+ [cytosol] + AMP [cytosol] + Palmitoyl-CoA [cytosol] | several | 6.2.1.2, 6.2.1.3 | - | -
fatty-acid-CoA ligase (hexadecenoate transport via vectoral Co-A coupling) | ATP [cytosol] + CoA [cytosol] + H+ [extracellular space] + hexadecenoate [extracellular space] -> PPi [cytosol] + H+ [cytosol] + AMP [cytosol] + Hexadecenoyl-CoA [cytosol] | several | 6.2.1.2, 6.2.1.3 | - | -
fatty-acid-CoA ligase (octadecanoate transport via vectoral Co-A coupling) | ATP [cytosol] + CoA [cytosol] + H+ [extracellular space] + ocdca [extracellular space] -> PPi [cytosol] + 2 H+ [cytosol] + AMP [cytosol] + strcoa [cytosol] | several | 6.2.1.2, 6.2.1.3 | - | -
acyl-CoA oxidase (octadecanoyl-CoA), peroxisomal | H+ + O2 + strcoa -> H2O2 + (2E)-Octadecenoyl-CoA | cytosol | 1.3.3.6 | CP102267_1_2823 | -
fatty-acid-CoA ligase (octadecenoate transport via vectoral Co-A coupling) | ATP [cytosol] + CoA [cytosol] + H+ [extracellular space] + octadecenoate [extracellular space] -> PPi [cytosol] + H+ [cytosol] + AMP [cytosol] + Octadecenoyl-CoA [cytosol] | several | 6.2.1.2, 6.2.1.3 | - | -
fatty-acid-CoA ligase (hexanoate transport via vectoral Co-A coupling) | ATP [cytosol] + CoA [cytosol] + H+ [extracellular space] + Hexanoate [extracellular space] -> PPi [cytosol] + 2 H+ [cytosol] + AMP [cytosol] + Hexanoyl-CoA [cytosol] | several | 6.2.1.2, 6.2.1.3 | - | -
fatty-acid-CoA ligase (octanoate transport via vectoral Co-A coupling) | ATP [cytosol] + CoA [cytosol] + H+ [extracellular space] + octanoate [extracellular space] -> PPi [cytosol] + 2 H+ [cytosol] + AMP [cytosol] + Octanoyl-CoA [cytosol] | several | 6.2.1.2, 6.2.1.3 | - | -
octanoyl-CoA ligase | ATP + CoA + octanoate -> PPi + H+ + AMP + Octanoyl-CoA | cytosol | 6.2.1.2, 6.2.1.3 | - | -
fatty-acid--CoA ligase (octadecynoate) | ATP + CoA + octadecynoate -> PPi + AMP + Octadecynoyl-CoA | cytosol | 6.2.1.2, 6.2.1.3 | - | -
acyl-coenzyme A ligase | ATP + CoA + ocdca -> PPi + H+ + AMP + strcoa | cytosol | 6.2.1.2, 6.2.1.3 | - | -
acyl-coenzyme A ligase | ATP + CoA + ddca -> PPi + H+ + AMP + Lauroyl-CoA | cytosol | 6.2.1.2, 6.2.1.3 | - | -
fatty-acid--CoA ligase (decanoate), peroxisomal | ATP + CoA + Decanoate -> PPi + H+ + AMP + Decanoyl-CoA | cytosol | 6.2.1.2, 6.2.1.3 | - | -
fatty-acid--CoA ligase (Iso-C16:1) | ATP + CoA + Fatty acid (Iso-C16:1) <-> PPi + H+ + AMP + Iso-C16:1 CoA | cytosol | 6.2.1.2, 6.2.1.3 | - | -
fatty-acid--CoA ligase (anteiso-C17:1) | ATP + CoA + Fatty acid (Anteiso-C17:1) <-> PPi + H+ + AMP + Anteiso-C17:1 CoA | cytosol | 6.2.1.2, 6.2.1.3 | - | -
fatty-acid--CoA ligase (Iso-C17:1) | ATP + CoA + Fatty acid (Iso-C17:1) <-> PPi + H+ + AMP + Iso-C17:1 CoA | cytosol | 6.2.1.2, 6.2.1.3 | - | -
fatty-acid--CoA ligase (Iso-C14:0) | ATP + CoA + fa1 -> PPi + AMP + Iso-C14:0 CoA | cytosol | 6.2.1.2, 6.2.1.3 | - | -
fatty-acid--CoA ligase (anteiso-C15:0) | ATP + CoA + fa4 -> PPi + AMP + Anteiso-C15:0 CoA | cytosol | 6.2.1.2, 6.2.1.3 | - | -
fatty-acid--CoA ligase (Iso-C15:0) | ATP + CoA + fa3 -> PPi + AMP + Iso-C15:0 CoA | cytosol | 6.2.1.2, 6.2.1.3 | - | -
fatty-acid--CoA ligase (Iso-C16:0) | ATP + CoA + fa6 -> PPi + AMP + Iso-C16:0 CoA | cytosol | 6.2.1.2, 6.2.1.3 | - | -
fatty-acid--CoA ligase (Iso-C17:0) | ATP + CoA + fa11 -> PPi + AMP + Iso-C17:0 CoA | cytosol | 6.2.1.2, 6.2.1.3 | - | -
acyl coa transferase (c18:1(c9)) | ATP + CoA + Oleate -> PPi + H+ + AMP + cis-octadec-9-enoyl-coa | cytosol | 6.2.1.2, 6.2.1.3 | - | -

Subsystem: 6-gingerol analog biosynthesis (engineered)